A KEGG organism pathway
Organism: Blattabacterium sp. (Blatta orientalis) (Prokaryotes > Bacteria > Bacteroidota > Blattabacterium)
Genes are placed on KEGG's reference pathway by orthology. The organism may not use every step.

[Reactions]
* 5,10-Methylenetetrahydrofolate <=> 5,10-Methenyltetrahydrofolate. 5,10-Methylenetetrahydrofolate + NADP+ <=> 5,10-Methenyltetrahydrofolate + NADPH (R01220, EC 1.5.1.5). Catalysed by methylenetetrahydrofolate dehydrogenase (NADP+) / methenyltetrahydrofolate cyclohydrolase: BLBBOR_438.
* 5,10-Methenyltetrahydrofolate <=> 10-Formyltetrahydrofolate. 5,10-Methenyltetrahydrofolate + H2O <=> 10-Formyltetrahydrofolate + H+ (R01655, EC 3.5.4.9). Catalysed by methylenetetrahydrofolate dehydrogenase (NADP+) / methenyltetrahydrofolate cyclohydrolase: BLBBOR_438.
* Tetrahydrofolate <=> 5,10-Methylenetetrahydrofolate. [Protein]-S8-aminomethyldihydrolipoyllysine + Tetrahydrofolate <=> Dihydrolipoylprotein + 5,10-Methylenetetrahydrofolate + Ammonia (R04125, EC 2.1.2.10). Catalysed by glycine cleavage system T protein (aminomethyltransferase): BLBBOR_191.
* 5,10-Methylenetetrahydrofolate <=> Dihydrofolate. dUMP + 5,10-Methylenetetrahydrofolate <=> Dihydrofolate + dTMP (R02101, EC 2.1.1.45). Catalysed by thymidylate synthase: BLBBOR_495.
* Dihydrofolate <=> Tetrahydrofolate. Tetrahydrofolate + NAD+ <=> Dihydrofolate + NADH + H+ (R00936, EC 1.5.1.3). Catalysed by dihydrofolate reductase: BLBBOR_445.
* Dihydrofolate <=> Tetrahydrofolate. Tetrahydrofolate + NADP+ <=> Dihydrofolate + NADPH + H+ (R00939, EC 1.5.1.3). Catalysed by dihydrofolate reductase: BLBBOR_445.
* 5,10-Methylenetetrahydrofolate => 5-Methyltetrahydrofolate. 5-Methyltetrahydrofolate + NAD+ <=> 5,10-Methylenetetrahydrofolate + NADH + H+ (R07168, EC 1.5.1.54). Catalysed by methylenetetrahydrofolate reductase (NADH): BLBBOR_441.
* 5,10-Methenyltetrahydrofolate => Folinic acid. Folinic acid <=> 5,10-Methenyltetrahydrofolate + H2O (R02300, EC 2.1.2.10). Catalysed by glycine cleavage system T protein (aminomethyltransferase): BLBBOR_191.
* Folinic acid => 5,10-Methenyltetrahydrofolate. ATP + Folinic acid + H+ <=> ADP + Orthophosphate + 5,10-Methenyltetrahydrofolate (R02301, EC 6.3.3.2). Catalysed by 5-formyltetrahydrofolate cyclo-ligase: BLBBOR_132.
* 5,10-Methenyltetrahydrofolate => Tetrahydrofolate. 5'-Phosphoribosylglycinamide + 5,10-Methenyltetrahydrofolate + H2O <=> 5'-Phosphoribosyl-N-formylglycinamide + Tetrahydrofolate (R04326, EC 2.1.2.2). Catalysed by phosphoribosylglycinamide formyltransferase 1: BLBBOR_478.
* 10-Formyltetrahydrofolate => Tetrahydrofolate. L-Methionyl-tRNA + 10-Formyltetrahydrofolate <=> Tetrahydrofolate + N-Formylmethionyl-tRNA (R03940, EC 2.1.2.9). Catalysed by methionyl-tRNA formyltransferase: BLBBOR_054.
* 10-Formyltetrahydrofolate <=> Tetrahydrofolate. 10-Formyltetrahydrofolate + 5'-Phosphoribosylglycinamide <=> Tetrahydrofolate + 5'-Phosphoribosyl-N-formylglycinamide (R04325, EC 2.1.2.2). Catalysed by phosphoribosylglycinamide formyltransferase 1: BLBBOR_478.
* 10-Formyltetrahydrofolate <=> Tetrahydrofolate. 10-Formyltetrahydrofolate + 1-(5'-Phosphoribosyl)-5-amino-4-imidazolecarboxamide <=> Tetrahydrofolate + 1-(5'-Phosphoribosyl)-5-formamido-4-imidazolecarboxamide (R04560, EC 2.1.2.3). Catalysed by phosphoribosylaminoimidazolecarboxamide formyltransferase / IMP cyclohydrolase: BLBBOR_477.
* Folate => Tetrahydrofolate. Tetrahydrofolate + 2 NAD+ <=> Folate + 2 NADH + 2 H+ (R00937, EC 1.5.1.3). Catalysed by dihydrofolate reductase: BLBBOR_445.
* Folate => Tetrahydrofolate. Tetrahydrofolate + 2 NADP+ <=> Folate + 2 NADPH + 2 H+ (R00940, EC 1.5.1.3). Catalysed by dihydrofolate reductase: BLBBOR_445.
* Folate <=> Dihydrofolate. Dihydrofolate + NAD+ <=> Folate + NADH + H+ (R02235, EC 1.5.1.3). Catalysed by dihydrofolate reductase: BLBBOR_445.
* Folate <=> Dihydrofolate. Dihydrofolate + NADP+ <=> Folate + NADPH + H+ (R02236, EC 1.5.1.3). Catalysed by dihydrofolate reductase: BLBBOR_445.

This pathway is One carbon pool by folate - Blattabacterium sp. (Blatta orientalis).
KEGG pathway bbq00670
Class: Metabolism > Metabolism of cofactors and vitamins

[Modules complete in this genome]
* Glycine cleavage system (M00621)
